Organism: Pseudomonas aeruginosa
Category: Metabolite Pathway / Metabolic
Propagated by homology from SMP0001333

Summary:
Phospholipids are membrane components in P. aeruginosa. All phospholipids contain sn-glycerol-3-phosphate esterified with fatty acids at the sn-1 and sn-2 positions. The reaction starts from a glycerone phosphate (dihydroxyacetone phosphate) produced in glycolysis. The glycerone phosphate is transformed into an sn-glycerol 3-phosphate (glycerol 3 phosphate) by NADPH-driven glycerol-3-phosphate dehydrogenase. sn-Glycerol 3-phosphate is transformed to a 1-acyl-sn-glycerol 3-phosphate (lysophosphatidic acid). This can be achieved by an sn-glycerol-3-phosphate acyltransferase that interacts either with a long-chain acyl-CoA or with an acyl-[acp]. The 1-acyl-sn-glycerol 3-phosphate is transformed into a 1,2-diacyl-sn-glycerol 3-phosphate (phosphatidic acid) through a 1-acylglycerol-3-phosphate O-acyltransferase. This compound is then converted into a CPD-diacylglycerol through a CTP phosphatidate cytididyltransferase. CPD-diacylglycerol can be transformed either into an L-1-phosphatidylserine or an L-1-phosphatidylglycerol-phosphate through a phosphatidylserine synthase or a phosphatidylglycerophosphate synthase, respectively. The L-1-phosphatidylserine transforms into L-1-phosphatidylethanolamine through a phosphatidylserine decarboxylase. On the other hand, L-1-phosphatidylglycerol-phosphate gets transformed into an L-1-phosphatidyl-glycerol through a phosphatidylglycerophosphatase. These 2 products combine to produce a cardiolipin and an ethanolamine. The L-1 phosphatidyl-glycerol can also interact with cardiolipin synthase resulting in a glycerol and a cardiolipin.

Steps:
1. Dihydroxyacetone phosphate + Hydrogen Ion + NADPH => NADP + Glycerol 3-phosphate; enzyme: glycerol-3-phosphate dehydrogenase (aerobic); EC 1.1.1.94
2. CDP-DG(19:0cycw7/16:1(9Z)) + Glycerol 3-phosphate => Cytidine monophosphate + Hydrogen Ion + PGP(19:0cycw7/16:1(9Z)); EC 2.7.8.5
3. Water + PGP(19:0cycw7/16:1(9Z)) => PG(19:0cycw7/16:1(9Z)) + Phosphate; enzyme: phosphatidylglycerophosphatase
4. PG(19:0cycw7/15:0cycw5) + PG(19:0cycw7/16:1(9Z)) => Glycerol + CL(19:0cycw7/15:0cycw5/19:0cycw7/16:1(9Z)); enzyme: cardiolipin synthase (clsA); EC 2.7.8.-
5. acyl-[acp] + Glycerol 3-phosphate => a holo-[acyl-carrier protein] + LPA(19:0cycw7/0:0); enzyme: Glycerol-3-phosphate acyltransferase (plsB); EC 2.3.1.15
6. LPA(19:0cycw7/0:0) + 9,10-Methylenetetradecanoyl-CoA => Coenzyme A + PA(19:0cycw7/15:0cycw5)
7. PA(19:0cycw7/15:0cycw5) + Cytidine triphosphate + Hydrogen Ion => CDP-DG(19:0cycw7/15:0cycw5) + Pyrophosphate
8. L-Serine + CDP-DG(19:0cycw7/15:0cycw5) => Cytidine monophosphate + Hydrogen Ion + PS(19:0cycw7/15:0cycw5)
9. Hydrogen Ion + PS(19:0cycw7/15:0cycw5) => Carbon dioxide + PE(19:0cycw7/15:0cycw5); enzyme: Phosphatidylserine decarboxylase proenzyme (psd)
10. PE(19:0cycw7/15:0cycw5) + PG(19:0cycw7/16:1(9Z)) => Ethanolamine + CL(19:0cycw7/15:0cycw5/19:0cycw7/16:1(9Z))
11. LPA(19:0cycw7/0:0) + acyl-[acp] => PA(19:0cycw7/15:0cycw5) + a holo-[acyl-carrier protein]; EC 2.3.1.51
12. 11,12-Methyleneoctadecanoyl-CoA + Glycerol 3-phosphate => Coenzyme A + LPA(19:0cycw7/0:0); enzyme: Glycerol-3-phosphate acyltransferase (plsB)

Linked pathways:
Glycolysis and Pyruvate Dehydrogenase (SMP0000807) via Dihydroxyacetone phosphate

Proteins:
Cardiolipin synthase A (clsA, B7V5T6); acyl-[acp]; Phosphatidylserine decarboxylase proenzyme (psd, A6VD70); Glycerol-3-phosphate acyltransferase (plsB, B7V2U0)

Metabolites:
11,12-Methyleneoctadecanoyl-CoA; 9,10-Methylenetetradecanoyl-CoA; CDP-DG(19:0cycw7/15:0cycw5); CDP-DG(19:0cycw7/16:1(9Z)); CL(19:0cycw7/15:0cycw5/19:0cycw7/16:1(9Z)); Carbon dioxide; Coenzyme A; Cytidine monophosphate; Cytidine triphosphate; Dihydroxyacetone phosphate; Ethanolamine; Glycerol; Glycerol 3-phosphate; Hydrogen Ion; L-Serine; LPA(19:0cycw7/0:0); NADP; NADPH; PA(19:0cycw7/15:0cycw5); PE(19:0cycw7/15:0cycw5); PG(19:0cycw7/15:0cycw5); PG(19:0cycw7/16:1(9Z)); PGP(19:0cycw7/16:1(9Z)); PS(19:0cycw7/15:0cycw5); Phosphate; Pyrophosphate; Water; a holo-[acyl-carrier protein]

References:
PMID 17038190, PMID 28767643, PMID 8654980, PMID 10984043, PMID 19047519

Pathway: Phospholipid Biosynthesis CL(19:0cycw7/15:0cycw5/19:0cycw7/16:1(9Z)) (SMP0121644, PW122952)